One subsystem of AGORA2 Blautia torques ERR1022325, a genome-scale metabolic model of Blautia torques ERR1022325, version 2.01: 5 reactions and 11 genes.

- H2O + Stachyose ⇌ D-Galactose + Raffinose in the cytosol. a-galactosidase (stachyose) (EC 3.2.1.22), encoded by ERR1022325.contigs.RAST.CDS.134 or ERR1022325.contigs.RAST.CDS.63 or ERR1022325.contigs.RAST.CDS.697.
- H2O + Raffinose → D-Galactose + Sucrose in the cytosol. Raffinose galactohydrolase (EC 3.2.1.22), encoded by ERR1022325.contigs.RAST.CDS.697 or ERR1022325.contigs.RAST.CDS.63 or ERR1022325.contigs.RAST.CDS.134.
- H2O + Sucrose → D-Fructose + D-glucose in the cytosol. sucrose hydrolyzing enzyme (EC 3.2.1.26), encoded by ERR1022325.contigs.RAST.CDS.2100.
- H2O + Raffinose → D-Fructose + Melibiose in the cytosol. raffinose hydrolyzing enzyme (EC 3.2.1.26), encoded by ERR1022325.contigs.RAST.CDS.2591 or ERR1022325.contigs.RAST.CDS.2590 or ERR1022325.contigs.RAST.CDS.1792 or ERR1022325.contigs.RAST.CDS.2589 or ERR1022325.contigs.RAST.CDS.1256 or ERR1022325.contigs.RAST.CDS.699 or ERR1022325.contigs.RAST.CDS.109.
- H2O + Melibiose → D-Galactose + D-glucose in the cytosol. a-galactosidase (melibiose) (EC 3.2.1.22), encoded by ERR1022325.contigs.RAST.CDS.63 or ERR1022325.contigs.RAST.CDS.697 or ERR1022325.contigs.RAST.CDS.134.

Genes: ERR1022325.contigs.RAST.CDS.63, ERR1022325.contigs.RAST.CDS.697, ERR1022325.contigs.RAST.CDS.134, ERR1022325.contigs.RAST.CDS.2591, ERR1022325.contigs.RAST.CDS.2590, ERR1022325.contigs.RAST.CDS.1792, ERR1022325.contigs.RAST.CDS.2589, ERR1022325.contigs.RAST.CDS.1256, ERR1022325.contigs.RAST.CDS.699, ERR1022325.contigs.RAST.CDS.109, ERR1022325.contigs.RAST.CDS.2100

Subsystem: Plant polysaccharide degradation